Pathway: Purine metabolism - Rhodococcus sp. D-6
KEGG pathway rhox00230
Organism: Rhodococcus sp. D-6 (Prokaryotes > Bacteria > Actinomycetota > Rhodococcus)
Derived from the reference map by orthology, which does not show that the pathway is active here.
Class: Metabolism > Nucleotide metabolism

De novo purine biosynthesis, PRPP + glutamine => IMP (module M00048, complete in this genome)
Step 1: 5-Phospho-alpha-D-ribose 1-diphosphate + L-Glutamine => 5-Phosphoribosylamine. 5-Phosphoribosylamine + Diphosphate + L-Glutamate <=> L-Glutamine + 5-Phospho-alpha-D-ribose 1-diphosphate + H2O (R01072, EC 2.4.2.14). Catalysed by amidophosphoribosyltransferase: purF (RBB84_24520).
Step 2: 5-Phosphoribosylamine => 5'-Phosphoribosylglycinamide. ATP + 5-Phosphoribosylamine + Glycine <=> ADP + Orthophosphate + 5'-Phosphoribosylglycinamide (R04144, EC 6.3.4.13). Catalysed by phosphoribosylamine---glycine ligase: purD (RBB84_24260).
Step 3: 5'-Phosphoribosylglycinamide => 5'-Phosphoribosyl-N-formylglycinamide. 10-Formyltetrahydrofolate + 5'-Phosphoribosylglycinamide <=> Tetrahydrofolate + 5'-Phosphoribosyl-N-formylglycinamide (R04325, EC 2.1.2.2). Catalysed by phosphoribosylglycinamide formyltransferase 1: purN (RBB84_00885).
Step 4: 5'-Phosphoribosyl-N-formylglycinamide => 2-(Formamido)-N1-(5'-phosphoribosyl)acetamidine. ATP + 5'-Phosphoribosyl-N-formylglycinamide + L-Glutamine + H2O <=> ADP + Orthophosphate + 2-(Formamido)-N1-(5'-phosphoribosyl)acetamidine + L-Glutamate (R04463, EC 6.3.5.3). Catalysed by phosphoribosylformylglycinamidine synthase subunit PurS: purS (RBB84_24475); phosphoribosylformylglycinamidine synthase subunit PurQ / glutaminase: purQ (RBB84_24480); phosphoribosylformylglycinamidine synthase subunit PurL: purL (RBB84_24500).
Step 5: 2-(Formamido)-N1-(5'-phosphoribosyl)acetamidine => Aminoimidazole ribotide. ATP + 2-(Formamido)-N1-(5'-phosphoribosyl)acetamidine <=> ADP + Orthophosphate + Aminoimidazole ribotide (R04208, EC 6.3.3.1). Catalysed by phosphoribosylformylglycinamidine cyclo-ligase: purM (RBB84_24525).
Step 6: Aminoimidazole ribotide => 5-Carboxyamino-1-(5-phospho-D-ribosyl)imidazole. ATP + Aminoimidazole ribotide + HCO3- <=> ADP + Orthophosphate + 5-Carboxyamino-1-(5-phospho-D-ribosyl)imidazole (R07404, EC 6.3.4.18). Catalysed by 5-(carboxyamino)imidazole ribonucleotide synthase: RBB84_11655.
Step 7: 5-Carboxyamino-1-(5-phospho-D-ribosyl)imidazole <=> 1-(5-Phospho-D-ribosyl)-5-amino-4-imidazolecarboxylate (R07405, EC 5.4.99.18). Catalysed by 5-(carboxyamino)imidazole ribonucleotide mutase: purE (RBB84_11650).
Step 8: 1-(5-Phospho-D-ribosyl)-5-amino-4-imidazolecarboxylate <=> 1-(5'-Phosphoribosyl)-5-amino-4-(N-succinocarboxamide)-imidazole. ATP + 1-(5-Phospho-D-ribosyl)-5-amino-4-imidazolecarboxylate + L-Aspartate <=> ADP + Orthophosphate + 1-(5'-Phosphoribosyl)-5-amino-4-(N-succinocarboxamide)-imidazole (R04591, EC 6.3.2.6). Catalysed by phosphoribosylaminoimidazole-succinocarboxamide synthase: RBB84_24415.
Step 9: 1-(5'-Phosphoribosyl)-5-amino-4-(N-succinocarboxamide)-imidazole <=> 1-(5'-Phosphoribosyl)-5-amino-4-imidazolecarboxamide. 1-(5'-Phosphoribosyl)-5-amino-4-(N-succinocarboxamide)-imidazole <=> Fumarate + 1-(5'-Phosphoribosyl)-5-amino-4-imidazolecarboxamide (R04559, EC 4.3.2.2). Catalysed by adenylosuccinate lyase: purB (RBB84_24285).
Step 10: 1-(5'-Phosphoribosyl)-5-amino-4-imidazolecarboxamide => 1-(5'-Phosphoribosyl)-5-formamido-4-imidazolecarboxamide. 10-Formyltetrahydrofolate + 1-(5'-Phosphoribosyl)-5-amino-4-imidazolecarboxamide <=> Tetrahydrofolate + 1-(5'-Phosphoribosyl)-5-formamido-4-imidazolecarboxamide (R04560, EC 2.1.2.3). Catalysed by phosphoribosylaminoimidazolecarboxamide formyltransferase / IMP cyclohydrolase: purH (RBB84_00890).
Step 11: 1-(5'-Phosphoribosyl)-5-formamido-4-imidazolecarboxamide <=> IMP. IMP + H2O <=> 1-(5'-Phosphoribosyl)-5-formamido-4-imidazolecarboxamide (R01127, EC 3.5.4.10). Catalysed by phosphoribosylaminoimidazolecarboxamide formyltransferase / IMP cyclohydrolase: purH.

Purine degradation, xanthine => urea (module M00546, complete in this genome)
Step 1: Xanthine => Urate. Xanthine + NAD+ + H2O <=> Urate + NADH + H+ (R02103, EC 1.17.1.4). Catalysed by xanthine dehydrogenase YagR molybdenum-binding subunit: RBB84_10935; xanthine dehydrogenase YagS FAD-binding subunit: RBB84_10940; xanthine dehydrogenase YagT iron-sulfur-binding subunit: RBB84_10945.
Step 2: Urate => 5-Hydroxyisourate. Urate + Oxygen + H2O <=> 5-Hydroxyisourate + Hydrogen peroxide (R02106, EC 1.7.3.3). Catalysed by urate oxidase: pucL (RBB84_02430).
Step 3: 5-Hydroxyisourate => 5-Hydroxy-2-oxo-4-ureido-2,5-dihydro-1H-imidazole-5-carboxylate. 5-Hydroxyisourate + H2O <=> 5-Hydroxy-2-oxo-4-ureido-2,5-dihydro-1H-imidazole-5-carboxylate (R06601, EC 3.5.2.17). Catalysed by 5-hydroxyisourate hydrolase: uraH (RBB84_02435).
Step 4: 5-Hydroxy-2-oxo-4-ureido-2,5-dihydro-1H-imidazole-5-carboxylate => (S)-Allantoin. 5-Hydroxy-2-oxo-4-ureido-2,5-dihydro-1H-imidazole-5-carboxylate <=> (S)-Allantoin + CO2 (R06604, EC 4.1.1.97). Catalysed by 2-oxo-4-hydroxy-4-carboxy-5-ureidoimidazoline decarboxylase: uraD (RBB84_02440).
Step 5: (S)-Allantoin <=> Allantoate. (S)-Allantoin + H2O <=> Allantoate (R02425, EC 3.5.2.5). Catalysed by allantoinase: allB (RBB84_02315).
Step 6: Allantoate <=> Urea. Allantoate + H2O <=> (S)-Ureidoglycolate + Urea (R02422, EC 3.5.3.4). Catalysed by allantoicase: alc (RBB84_02320).

Adenine ribonucleotide degradation, AMP => Urate (module M00958, complete in this genome)
Step 1: AMP => IMP. Reaction R00181. No gene is listed for this step.
Step 2: IMP => Inosine. IMP + H2O <=> Inosine + Orthophosphate (R01126, EC 3.1.3.5). Catalysed by 5'-nucleotidase: RBB84_22265; 5'-nucleotidase: RBB84_07770; 5'/3'-nucleotidase: RBB84_14395.
Step 3: From the substrate of step 1: AMP => Adenosine. AMP + H2O <=> Adenosine + Orthophosphate (R00183, EC 3.1.3.5). Catalysed by 5'-nucleotidase: RBB84_22265; 5'-nucleotidase: RBB84_07770; 5'/3'-nucleotidase: RBB84_14395.
Step 4: Adenosine => Inosine. Adenosine + H2O <=> Inosine + Ammonia (R01560, EC 3.5.4.4). Catalysed by adenosine deaminase: RBB84_12725; purine-nucleoside/S-methyl-5'-thioadenosine phosphorylase / adenosine deaminase: pgeF (RBB84_09640).
Step 5: Inosine <=> Hypoxanthine. Inosine + Orthophosphate <=> Hypoxanthine + alpha-D-Ribose 1-phosphate (R01863, EC 2.4.2.1). Catalysed by purine-nucleoside phosphorylase: RBB84_12680; purine-nucleoside/S-methyl-5'-thioadenosine phosphorylase / adenosine deaminase: pgeF; purine/pyrimidine-nucleoside phosphorylase: RBB84_07610.
Step 6: Hypoxanthine => Xanthine. Hypoxanthine + NAD+ + H2O <=> Xanthine + NADH + H+ (R01768, EC 1.17.1.4). Catalysed by xanthine dehydrogenase YagR molybdenum-binding subunit: RBB84_10935; xanthine dehydrogenase YagS FAD-binding subunit: RBB84_10940; xanthine dehydrogenase YagT iron-sulfur-binding subunit: RBB84_10945.
Step 7: Xanthine => Urate. Reaction R02103 (RBB84_10935, RBB84_10940, RBB84_10945), as in step 1 of module M00546.

Guanine ribonucleotide biosynthesis, IMP => GDP,GTP (module M00050, complete in this genome)
Step 1: IMP => Xanthosine 5'-phosphate. IMP + NAD+ + H2O <=> Xanthosine 5'-phosphate + NADH + H+ (R01130, EC 1.1.1.205). Catalysed by IMP dehydrogenase: RBB84_12975, guaB (RBB84_12980).
Step 2: Xanthosine 5'-phosphate => GMP. ATP + Xanthosine 5'-phosphate + Ammonia <=> AMP + Diphosphate + GMP (R01230, EC 6.3.5.2). Catalysed by GMP synthase (glutamine-hydrolysing): guaA (RBB84_12965). Alternatively: ATP + Xanthosine 5'-phosphate + L-Glutamine + H2O <=> AMP + Diphosphate + GMP + L-Glutamate (R01231, EC 6.3.5.2). Catalysed by GMP synthase (glutamine-hydrolysing): guaA.
Step 3: GMP <=> GDP. ATP + GMP <=> ADP + GDP (R00332, EC 2.7.4.8). Catalysed by guanylate kinase: gmk (RBB84_06540).
Step 4: GDP <=> GTP. ATP + GDP <=> ADP + GTP (R00330, EC 2.7.4.6). Catalysed by nucleoside-diphosphate kinase: ndk (RBB84_04985).

Adenine ribonucleotide biosynthesis, IMP => ADP,ATP (module M00049, complete in this genome)
Step 1: IMP => N6-(1,2-Dicarboxyethyl)-AMP. GTP + IMP + L-Aspartate <=> GDP + Orthophosphate + N6-(1,2-Dicarboxyethyl)-AMP (R01135, EC 6.3.4.4). Catalysed by adenylosuccinate synthase: RBB84_15090.
Step 2: N6-(1,2-Dicarboxyethyl)-AMP => AMP. N6-(1,2-Dicarboxyethyl)-AMP <=> Fumarate + AMP (R01083, EC 4.3.2.2). Catalysed by adenylosuccinate lyase: purB.
Step 3: AMP <=> ADP. ATP + AMP <=> 2 ADP (R00127, EC 2.7.4.3). Catalysed by adenylate kinase: RBB84_13210.
Step 4: ADP <=> ATP. ATP + NDP <=> ADP + Nucleoside triphosphate (R00331, EC 2.7.4.6). Catalysed by nucleoside-diphosphate kinase: ndk.

Deoxyribonucleotide biosynthesis, ADP/GDP/CDP/UDP => dATP/dGTP/dCTP/dUTP (module M00053, complete in this genome)
Step 1: ADP => dADP. dADP + Thioredoxin disulfide + H2O <=> Thioredoxin + ADP (R02017, EC 1.17.4.1). Catalysed by ribonucleoside-diphosphate reductase alpha chain: nrdE (RBB84_10895), RBB84_15055; ribonucleoside-diphosphate reductase beta chain: nrdF (RBB84_10890), RBB84_21210.
Step 2: dADP <=> dATP. ATP + dADP <=> ADP + dATP (R01137, EC 2.7.4.6). Catalysed by nucleoside-diphosphate kinase: ndk.
Step 3: New starting compound: GDP => dGDP. dGDP + Thioredoxin disulfide + H2O <=> GDP + Thioredoxin (R02019, EC 1.17.4.1). Catalysed by ribonucleoside-diphosphate reductase alpha chain: nrdE, RBB84_15055; ribonucleoside-diphosphate reductase beta chain: nrdF, RBB84_21210.
Step 4: dGDP <=> dGTP. ATP + dGDP <=> ADP + dGTP (R01857, EC 2.7.4.6). Catalysed by nucleoside-diphosphate kinase: ndk.
Step 5: New starting compound: CDP => dCDP. dCDP + Thioredoxin disulfide + H2O <=> Thioredoxin + CDP (R02024, EC 1.17.4.1). Catalysed by ribonucleoside-diphosphate reductase alpha chain: nrdE, RBB84_15055; ribonucleoside-diphosphate reductase beta chain: nrdF, RBB84_21210.
Step 6: dCDP => dCTP. ATP + dCDP <=> ADP + dCTP (R02326, EC 2.7.4.6). Catalysed by nucleoside-diphosphate kinase: ndk.
Step 7: New starting compound: UDP => dUDP. dUDP + Thioredoxin disulfide + H2O <=> Thioredoxin + UDP (R02018, EC 1.17.4.1). Catalysed by ribonucleoside-diphosphate reductase alpha chain: nrdE, RBB84_15055; ribonucleoside-diphosphate reductase beta chain: nrdF, RBB84_21210.
Step 8: dUDP => dUTP. ATP + dUDP <=> ADP + dUTP (R02331, EC 2.7.4.6). Catalysed by nucleoside-diphosphate kinase: ndk.

Guanine ribonucleotide degradation, GMP => Urate (module M00959, partly present)
Step 1: GMP => Guanosine. GMP + H2O <=> Guanosine + Orthophosphate (R01227, EC 3.1.3.5). Catalysed by 5'-nucleotidase: RBB84_22265; 5'-nucleotidase: RBB84_07770; 5'/3'-nucleotidase: RBB84_14395.
Step 2: Guanosine <=> Guanine. Guanosine + Orthophosphate <=> Guanine + alpha-D-Ribose 1-phosphate (R02147, EC 2.4.2.1). Catalysed by purine-nucleoside phosphorylase: RBB84_12680; purine-nucleoside/S-methyl-5'-thioadenosine phosphorylase / adenosine deaminase: pgeF; purine/pyrimidine-nucleoside phosphorylase: RBB84_07610.
Step 3: Guanine => Xanthine. Reaction R01676. No gene is listed for this step.
Step 4: Xanthine => Urate. Reaction R02103 (RBB84_10935, RBB84_10940, RBB84_10945), as in step 1 of module M00546.

Further reactions
- D-Ribose 5-phosphate => 5-Phospho-alpha-D-ribose 1-diphosphate. ATP + D-Ribose 5-phosphate <=> AMP + 5-Phospho-alpha-D-ribose 1-diphosphate (R01049, EC 2.7.6.1). Catalysed by ribose-phosphate pyrophosphokinase: RBB84_01310.
- 1-(5'-Phosphoribosyl)-5-amino-4-imidazolecarboxamide <=> 5-Amino-4-imidazolecarboxyamide. 1-(5'-Phosphoribosyl)-5-amino-4-imidazolecarboxamide + Diphosphate <=> 5-Amino-4-imidazolecarboxyamide + 5-Phospho-alpha-D-ribose 1-diphosphate (R04378, EC 2.4.2.7). Catalysed by adenine phosphoribosyltransferase: RBB84_06270.
- Adenine => Hypoxanthine. Adenine + H2O <=> Hypoxanthine + Ammonia (R01244, EC 3.5.4.2). Catalysed by adenine deaminase: RBB84_02995.
- Hypoxanthine => IMP. IMP + Diphosphate <=> Hypoxanthine + 5-Phospho-alpha-D-ribose 1-diphosphate (R01132, EC 2.4.2.8). Catalysed by hypoxanthine phosphoribosyltransferase: hpt (RBB84_23305).
- Adenine <=> Deoxyadenosine. Deoxyadenosine + Orthophosphate <=> Adenine + 2-Deoxy-D-ribose 1-phosphate (R02557, EC 2.4.2.1). Catalysed by purine-nucleoside phosphorylase: RBB84_12680.
- dAMP <=> dADP. ATP + dAMP <=> ADP + dADP (R01547, EC 2.7.4.3). Catalysed by adenylate kinase: RBB84_13210.
- dAMP <=> Deoxyadenosine. dAMP + H2O <=> Deoxyadenosine + Orthophosphate (R02088, EC 3.1.3.5). Catalysed by 5'-nucleotidase: RBB84_22265; 5'-nucleotidase: RBB84_07770; 5'/3'-nucleotidase: RBB84_14395.
- Deoxyadenosine => Deoxyinosine. Deoxyadenosine + H2O <=> Deoxyinosine + Ammonia (R02556, EC 3.5.4.4). Catalysed by adenosine deaminase: RBB84_12725.
- Deoxyinosine <=> Hypoxanthine. Deoxyinosine + Orthophosphate <=> Hypoxanthine + 2-Deoxy-D-ribose 1-phosphate (R02748, EC 2.4.2.1). Catalysed by purine-nucleoside phosphorylase: RBB84_12680.
- AMP <=> Adenine. AMP + Diphosphate <=> Adenine + 5-Phospho-alpha-D-ribose 1-diphosphate (R00190, EC 2.4.2.7). Catalysed by adenine phosphoribosyltransferase: RBB84_06270.
- Inosine => Hypoxanthine. Inosine + H2O <=> Hypoxanthine + D-Ribose (R01770, EC 3.2.2.1). Catalysed by purine nucleosidase: RBB84_18365.
- Adenosine <=> AMP. ATP + Adenosine <=> ADP + AMP (R00185, EC 2.7.1.20). Catalysed by adenosine kinase: RBB84_09905.
- Adenosine => Adenine. Adenosine + H2O <=> Adenine + D-Ribose (R01245, EC 3.2.2.1). Catalysed by purine nucleosidase: RBB84_18365.
- Adenosine <=> Adenine. Adenosine + Orthophosphate <=> Adenine + alpha-D-Ribose 1-phosphate (R01561, EC 2.4.2.1). Catalysed by purine-nucleoside phosphorylase: RBB84_12680; purine-nucleoside/S-methyl-5'-thioadenosine phosphorylase / adenosine deaminase: pgeF; purine/pyrimidine-nucleoside phosphorylase: RBB84_07610.
- Xanthine => Xanthosine 5'-phosphate. Xanthosine 5'-phosphate + Diphosphate <=> Xanthine + 5-Phospho-alpha-D-ribose 1-diphosphate (R02142, EC 2.4.2.8). Catalysed by hypoxanthine phosphoribosyltransferase: hpt.
- Xanthosine 5'-phosphate => Xanthosine. Xanthosine 5'-phosphate + H2O <=> Xanthosine + Orthophosphate (R02719, EC 3.1.3.5). Catalysed by 5'-nucleotidase: RBB84_22265; 5'-nucleotidase: RBB84_07770; 5'/3'-nucleotidase: RBB84_14395.
- Xanthosine => Xanthine. Xanthosine + H2O <=> Xanthine + D-Ribose (R02143, EC 3.2.2.1). Catalysed by purine nucleosidase: RBB84_18365.
- Xanthosine <=> Xanthine. Xanthosine + Orthophosphate <=> Xanthine + alpha-D-Ribose 1-phosphate (R02297, EC 2.4.2.1). Catalysed by purine-nucleoside phosphorylase: RBB84_12680; purine/pyrimidine-nucleoside phosphorylase: RBB84_07610.
- (S)-Allantoin <=> (R)(-)-Allantoin (R03925, EC 5.1.99.3). Catalysed by allantoin racemase: RBB84_24865.
- Urea => HCO3- + Ammonia. Urea + 2 H2O <=> HCO3- + 2 Ammonia (R13420, EC 3.5.1.5). Catalysed by urease subunit alpha: RBB84_07470, ureC (RBB84_19815); urease subunit beta: ureB (RBB84_07475); urease subunit gamma: RBB84_07480; urease subunit gamma/beta: RBB84_19810.
- ADP => P1,P4-Bis(5'-adenosyl)tetraphosphate. ADP + ATP <=> Orthophosphate + P1,P4-Bis(5'-adenosyl)tetraphosphate (R00126, EC 2.7.7.53). Catalysed by ATP adenylyltransferase: RBB84_06180.
- ATP => AMP. ATP + H2O <=> AMP + Diphosphate (R00087, EC 3.6.1.9). Catalysed by nucleoside triphosphate diphosphatase: RBB84_01350.
- ATP => 3',5'-Cyclic AMP. ATP <=> 3',5'-Cyclic AMP + Diphosphate (R00089, EC 4.6.1.1). Catalysed by adenylate cyclase: RBB84_16445, RBB84_17075.
- 3',5'-Cyclic AMP => AMP. 3',5'-Cyclic AMP + H2O <=> AMP (R00191, EC 3.1.4.53). Catalysed by 3',5'-cyclic-AMP phosphodiesterase: RBB84_03310.
- Guanosine => Guanine. Guanosine + H2O <=> Guanine + D-Ribose (R01677, EC 3.2.2.1). Catalysed by purine nucleosidase: RBB84_18365.
- Guanine => GMP. GMP + Diphosphate <=> Guanine + 5-Phospho-alpha-D-ribose 1-diphosphate (R01229, EC 2.4.2.8). Catalysed by hypoxanthine phosphoribosyltransferase: hpt.
- dGTP => dGMP. dGTP + H2O <=> dGMP + Diphosphate (R01855, EC 3.6.1.-). Catalysed by XTP/dITP diphosphohydrolase: rdgB (RBB84_04370).
- dGMP <=> Deoxyguanosine. dGMP + H2O <=> Deoxyguanosine + Orthophosphate (R01968, EC 3.1.3.5). Catalysed by 5'-nucleotidase: RBB84_22265; 5'-nucleotidase: RBB84_07770; 5'/3'-nucleotidase: RBB84_14395.
- dGMP <=> dGDP. ATP + dGMP <=> ADP + dGDP (R02090, EC 2.7.4.8). Catalysed by guanylate kinase: gmk.
- N6-Succino-2-amino-2'-deoxyadenylate => dZMP. N6-Succino-2-amino-2'-deoxyadenylate <=> dZMP + Fumarate (R12851, EC 4.3.2.2). Catalysed by adenylosuccinate lyase: purB.
- dZMP => dZDP. dZMP + ATP <=> dZDP + ADP (R12852, EC 2.7.4.8). Catalysed by guanylate kinase: gmk.
- dZDP => dZTP. dZDP + ATP <=> dZTP + ADP (R12853, EC 2.7.4.6). Catalysed by nucleoside-diphosphate kinase: ndk.
- Deoxyguanosine <=> Guanine. Deoxyguanosine + Orthophosphate <=> Guanine + 2-Deoxy-D-ribose 1-phosphate (R01969, EC 2.4.2.1). Catalysed by purine-nucleoside phosphorylase: RBB84_12680.
- dGTP => Deoxyguanosine. dGTP + H2O <=> Deoxyguanosine + Triphosphate (R01856, EC 3.1.5.1). Catalysed by dGTPase: RBB84_10245.
- GTP => GMP. GTP + H2O <=> GMP + Diphosphate (R00426, EC 3.6.1.9). Catalysed by nucleoside triphosphate diphosphatase: RBB84_01350.
- GTP => Guanosine 3'-diphosphate 5'-triphosphate. ATP + GTP <=> AMP + Guanosine 3'-diphosphate 5'-triphosphate (R00429, EC 2.7.6.5). Catalysed by GTP diphosphokinase / guanosine-3',5'-bis(diphosphate) 3'-diphosphatase: RBB84_06275; GTP pyrophosphokinase: RBB84_17040.
- Guanosine 3'-diphosphate 5'-triphosphate <=> Guanosine 3',5'-bis(diphosphate). Guanosine 3'-diphosphate 5'-triphosphate + H2O <=> Guanosine 3',5'-bis(diphosphate) + Orthophosphate (R03409, EC 3.6.1.11, 3.6.1.40). Catalysed by exopolyphosphatase / guanosine-5'-triphosphate,3'-diphosphate pyrophosphatase: RBB84_01490, RBB84_14145.
- Guanosine 3',5'-bis(diphosphate) <=> GDP. Guanosine 3',5'-bis(diphosphate) + H2O <=> GDP + Diphosphate (R00336, EC 3.1.7.2). Catalysed by GTP diphosphokinase / guanosine-3',5'-bis(diphosphate) 3'-diphosphatase: RBB84_06275.
- GTP => 3',5'-Cyclic GMP. GTP <=> 3',5'-Cyclic GMP + Diphosphate (R00434, EC 4.6.1.1). Catalysed by adenylate cyclase: RBB84_16445, RBB84_17075.
- IDP <=> ITP. ATP + IDP <=> ADP + ITP (R00722, EC 2.7.4.6). Catalysed by nucleoside-diphosphate kinase: ndk.
- ITP => IMP. ITP + H2O <=> IMP + Diphosphate (R00720, EC 3.6.1.66). Catalysed by XTP/dITP diphosphohydrolase: rdgB; nucleoside triphosphate diphosphatase: RBB84_01350.
- alpha-D-Ribose 1-phosphate <=> D-Ribose 5-phosphate (R01057, EC 5.4.2.2). Catalysed by phosphoglucomutase: pgm (RBB84_11135).
- XTP => Xanthosine 5'-phosphate. XTP + H2O <=> Xanthosine 5'-phosphate + Diphosphate (R02720, EC 3.6.1.66). Catalysed by XTP/dITP diphosphohydrolase: rdgB.
- dIDP <=> dITP. ATP + dIDP <=> ADP + dITP (R03530, EC 2.7.4.6). Catalysed by nucleoside-diphosphate kinase: ndk.
- dITP => 2'-Deoxyinosine 5'-phosphate. dITP + H2O <=> 2'-Deoxyinosine 5'-phosphate + Diphosphate (R03531, EC 3.6.1.66). Catalysed by XTP/dITP diphosphohydrolase: rdgB.
- 3'-AMP => Adenosine. 3'-AMP + H2O <=> Adenosine + Orthophosphate (R01562, EC 3.1.3.6). Catalysed by 5'/3'-nucleotidase: RBB84_14395.
- Guanosine 3'-phosphate => Guanosine. Guanosine 3'-phosphate + H2O <=> Guanosine + Orthophosphate (R02148, EC 3.1.3.6). Catalysed by 5'/3'-nucleotidase: RBB84_14395.
- Sulfate => Adenylyl sulfate. ATP + Sulfate <=> Diphosphate + Adenylyl sulfate (R00529, EC 2.7.7.4). Catalysed by bifunctional enzyme CysN/CysC: cysC (RBB84_04065); sulfate adenylyltransferase subunit 1: RBB84_10395; sulfate adenylyltransferase subunit 2: cysD (RBB84_04060), cysD (RBB84_10390).
- Adenylyl sulfate => 3'-Phosphoadenylyl sulfate. ATP + Adenylyl sulfate <=> ADP + 3'-Phosphoadenylyl sulfate (R00509, EC 2.7.1.25). Catalysed by bifunctional enzyme CysN/CysC: cysC.
- Adenylyl sulfate => P1,P4-Bis(5'-adenosyl)tetraphosphate. Adenylyl sulfate + ATP <=> Sulfate + P1,P4-Bis(5'-adenosyl)tetraphosphate (R01618, EC 2.7.7.53). Catalysed by ATP adenylyltransferase: RBB84_06180.

Modules complete in this genome
- De novo purine biosynthesis, PRPP + glutamine => IMP (M00048)
- Adenine ribonucleotide biosynthesis, IMP => ADP,ATP (M00049)
- Guanine ribonucleotide biosynthesis, IMP => GDP,GTP (M00050)
- Deoxyribonucleotide biosynthesis, ADP/GDP/CDP/UDP => dATP/dGTP/dCTP/dUTP (M00053)
- PRPP biosynthesis, ribose-5P => PRPP (M00005)
- Purine degradation, xanthine => urea (M00546)
- Adenine ribonucleotide degradation, AMP => Urate (M00958)
